One subsystem of Path2Models BMID000000140354, a genome-scale metabolic model of Streptomyces cattleya (strain ATCC 35852 / DSM 46488 / JCM 4925 / NBRC 14057 / NRRL 8057): 21 reactions and 40 genes.
The model assigns no subsystems; reactions are grouped by the KEGG pathway of their KEGG reaction, so a group may be only a fragment of its pathway. Arrows are two-way because the pipeline did not curate directions.

1. butanoyl-CoA:acetyl-CoA C-butanoyltransferase, EC 2.3.1.155, 2.3.1.16, 2.3.1.9
   CoA + 3-oxohexanoyl-CoA ⇌ acetyl-CoA(4-) + butanoyl-CoA  (intracellular)
   Genes: SCAT_0751 or SCAT_1443 or SCAT_2098 or SCAT_3467 or SCAT_4217 or SCAT_5102 or SCAT_5622 or SCAT_p1291
   KEGG R01177

2. (S)-hydroxyhexanoyl-CoA:NAD+ oxidoreductase, EC 1.1.1.211, 1.1.1.35
   H(+) + NADH(2-) + 3-oxohexanoyl-CoA ⇌ (S)-3-hydroxyhexanoyl-CoA + NAD(+)  (intracellular)
   Genes: SCAT_5103
   KEGG R04748

3. (S)-Hydroxyhexanoyl-CoA hydro-lyase, EC 4.2.1.-, 4.2.1.17, 4.2.1.74
   H2O + trans-hex-2-enoyl-CoA ⇌ (S)-3-hydroxyhexanoyl-CoA  (intracellular)
   Genes: SCAT_0754 or SCAT_4918 or SCAT_5103 or SCAT_5450 or SCAT_5619 or SCAT_5626 or SCAT_p0756
   KEGG R04749

4. (S)-hydroxyoctanoyl-CoA:NAD+ oxidoreductase, EC 1.1.1.211, 1.1.1.35
   H(+) + NADH(2-) + 3-oxooctanoyl-CoA ⇌ (S)-3-hydroxyoctanoyl-CoA + NAD(+)  (intracellular)
   Genes: SCAT_5103
   KEGG R04745

5. (S)-Hydroxyoctanoyl-CoA hydro-lyase, EC 4.2.1.17, 4.2.1.74
   H2O + trans-oct-2-enoyl-CoA ⇌ (S)-3-hydroxyoctanoyl-CoA  (intracellular)
   Genes: SCAT_0754 or SCAT_4918 or SCAT_5103 or SCAT_5450 or SCAT_5619 or SCAT_5626 or SCAT_p0756
   KEGG R04746

6. (S)-hydroxydecanoyl-CoA:NAD+ oxidoreductase, EC 1.1.1.211, 1.1.1.35
   H(+) + NADH(2-) + 3-oxodecanoyl-CoA ⇌ (S)-3-hydroxydecanoyl-CoA + NAD(+)  (intracellular)
   Genes: SCAT_5103
   KEGG R04743

7. (S)-Hydroxydecanoyl-CoA hydro-lyase, EC 4.2.1.17, 4.2.1.74
   H2O + trans-dec-2-enoyl-CoA ⇌ (S)-3-hydroxydecanoyl-CoA  (intracellular)
   Genes: SCAT_0754 or SCAT_4918 or SCAT_5103 or SCAT_5450 or SCAT_5619 or SCAT_5626 or SCAT_p0756 or MetaCyc_GJCM_6350_MONOMER or MetaCyc_GJCM_755_MONOMER or MetaCyc_GJCM_911_MONOMER or MetaCyc_GJCM_1029_MONOMER or MetaCyc_GJCM_2367_MONOMER or MetaCyc_GJCM_2380_MONOMER or MetaCyc_GJCM_4034_MONOMER or MetaCyc_GJCM_4301_MONOMER or MetaCyc_GJCM_4957_MONOMER or MetaCyc_GJCM_4968_MONOMER or MetaCyc_GJCM_5499_MONOMER or MetaCyc_GJCM_5668_MONOMER or MetaCyc_GJCM_5675_MONOMER
   KEGG R04744

8. (S)-3-hydroxydodecanoyl-CoA:NAD+ oxidoreductase, EC 1.1.1.211, 1.1.1.35
   H(+) + NADH(2-) + 3-oxolauroyl-CoA ⇌ (S)-3-hydroxylauroyl-CoA + NAD(+)  (intracellular)
   Genes: SCAT_5103
   KEGG R04741

9. (S)-3-Hydroxydodecanoyl-CoA hydro-lyase, EC 4.2.1.17, 4.2.1.74
   H2O + trans-dodec-2-enoyl-CoA(4-) ⇌ (S)-3-hydroxylauroyl-CoA  (intracellular)
   Genes: SCAT_0754 or SCAT_4918 or SCAT_5103 or SCAT_5450 or SCAT_5619 or SCAT_5626 or SCAT_p0756
   KEGG R04170

10. (S)-3-Hydroxytetradecanoyl-CoA:NAD+ oxidoreductase, EC 1.1.1.211, 1.1.1.35
   H(+) + NADH(2-) + 3-oxotetradecanoyl-CoA ⇌ (S)-3-hydroxytetradecanoyl-CoA + NAD(+)  (intracellular)
   Genes: SCAT_5103
   KEGG R04739

11. (S)-3-Hydroxytetradecanoyl-CoA hydro-lyase, EC 4.2.1.17, 4.2.1.74
   H2O + trans-tetradec-2-enoyl-CoA ⇌ (S)-3-hydroxytetradecanoyl-CoA  (intracellular)
   Genes: SCAT_0754 or SCAT_4918 or SCAT_5103 or SCAT_5450 or SCAT_5619 or SCAT_5626 or SCAT_p0756
   KEGG R04740

12. (S)-3-Hydroxyhexadecanoyl-CoA:NAD+ oxidoreductase, EC 1.1.1.211, 1.1.1.35
   H(+) + NADH(2-) + 3-oxopalmitoyl-CoA(4-) ⇌ NAD(+) + (S)-3-hydroxypalmitoyl-CoA  (intracellular)
   Genes: SCAT_5103
   KEGG R04737

13. (S)-3-Hydroxyhexadecanoyl-CoA hydro-lyase, EC 4.2.1.17, 4.2.1.74
   H2O + (E)-hexadec-2-enoyl-CoA ⇌ (S)-3-hydroxypalmitoyl-CoA  (intracellular)
   Genes: SCAT_0754 or SCAT_4918 or SCAT_5103 or SCAT_5450 or SCAT_5619 or SCAT_5626 or SCAT_p0756
   KEGG R04738

14. hexadecanoyl-CoA:NADP+ trans-2-oxidoreductase, EC 1.3.1.38, 1.3.1.8
   H(+) + (E)-hexadec-2-enoyl-CoA + NADPH ⇌ NADP(+) + palmitoyl-CoA  (intracellular)
   Genes: SCAT_p1214
   KEGG R01278

15. trans-Tetradec-2-enoyl-CoA reductase, EC 1.3.1.38, 1.3.1.8
   H(+) + NADPH + trans-tetradec-2-enoyl-CoA ⇌ myristoyl-CoA(4-) + NADP(+)  (intracellular)
   Genes: SCAT_p1214
   KEGG R03989

16. trans-Dodec-2-enoyl-CoA reductase, EC 1.3.1.38, 1.3.1.8
   H(+) + NADPH + trans-dodec-2-enoyl-CoA(4-) ⇌ lauroyl-CoA(4-) + NADP(+)  (intracellular)
   Genes: SCAT_p1214
   KEGG R03856

17. trans-Dec-2-enoyl-CoA reductase, EC 1.3.1.38, 1.3.1.8
   H(+) + trans-dec-2-enoyl-CoA + NADPH ⇌ decanoyl-CoA + NADP(+)  (intracellular)
   Genes: SCAT_p1214
   KEGG R04753

18. trans-Oct-2-enoyl-CoA reductase, EC 1.3.1.38, 1.3.1.8
   H(+) + NADPH + trans-oct-2-enoyl-CoA ⇌ octanoyl-CoA(4-) + NADP(+)  (intracellular)
   Genes: SCAT_p1214
   KEGG R03776

19. trans-Hex-2-enoyl-CoA reductase, EC 1.3.1.38, 1.3.1.8
   H(+) + NADPH + trans-hex-2-enoyl-CoA ⇌ NADP(+) + hexanoyl-CoA  (intracellular)
   Genes: SCAT_p1214
   KEGG R06985

20. acyl-CoA:NADP+ 2-oxidoreductase, EC 1.3.1.37, 1.3.1.38, 1.3.1.8, 1.3.1.93
   H(+) + trans-2,3-didehydroacyl-CoA + NADPH ⇌ acyl-CoA + NADP(+)  (intracellular)
   Genes: MetaCyc_GJCM_3287_MONOMER or MetaCyc_GJCM_4897_MONOMER or MetaCyc_GJCM_5796_MONOMER
   KEGG R00385, R00387

21. Palmitoyl-CoA hydrolase, EC 3.1.2.2, 3.1.2.22
   H2O + palmitoyl-CoA ⇌ H(+) + palmitate + CoA  (intracellular)
   Genes: SCAT_0869 or SCAT_1851 or SCAT_p1529 or SCAT_0898 or SCAT_1259 or SCAT_1601 or SCAT_3468 or SCAT_4909
   KEGG R01274

Genes: SCAT_0751, SCAT_1443, SCAT_2098, SCAT_3467, SCAT_4217, SCAT_5102, SCAT_5622, SCAT_p1291, SCAT_5103, SCAT_0754, SCAT_4918, SCAT_5450, SCAT_5619, SCAT_5626, SCAT_p0756, MetaCyc_GJCM_6350_MONOMER, MetaCyc_GJCM_755_MONOMER, MetaCyc_GJCM_911_MONOMER, MetaCyc_GJCM_1029_MONOMER, MetaCyc_GJCM_2367_MONOMER, MetaCyc_GJCM_2380_MONOMER, MetaCyc_GJCM_4034_MONOMER, MetaCyc_GJCM_4301_MONOMER, MetaCyc_GJCM_4957_MONOMER, MetaCyc_GJCM_4968_MONOMER, MetaCyc_GJCM_5499_MONOMER, MetaCyc_GJCM_5668_MONOMER, MetaCyc_GJCM_5675_MONOMER, SCAT_0869, SCAT_1851, SCAT_p1529, SCAT_0898, SCAT_1259, SCAT_1601, SCAT_3468, SCAT_4909, SCAT_p1214, MetaCyc_GJCM_3287_MONOMER, MetaCyc_GJCM_4897_MONOMER, MetaCyc_GJCM_5796_MONOMER

Subsystem: Fatty acid elongation